Cardiolipin Biosynthesis CL(a-13:0/i-16:0/i-19:0/a-13:0) (SMP0046779, PW047685)

Organism: Homo sapiens
Category: Disease

Summary
Cardiolipin (CL) is an important component of the inner mitochondrial membrane where it constitutes about 20% of the total lipid composition. It is essential for the optimal function of numerous enzymes that are involved in mitochondrial energy metabolism. (Wikipedia) Cardiolipin biosynthesis occurs mainly in the mitochondria, but there also exists an alternative synthesis route for CDP-diacylglycerol that takes place in the endoplasmic reticulum. This second route may supplement this pathway. All membrane-localized enzymes are coloured dark green in the image. First, dihydroxyacetone phosphate (or glycerone phosphate) from glycolysis is used by the cytosolic enzyme glycerol-3-phosphate dehydrogenase [NAD(+)] to synthesize sn-glycerol 3-phosphate. Second, the mitochondrial outer membrane enzyme glycerol-3-phosphate acyltransferase esterifies an acyl-group to the sn-1 position of sn-glycerol 3-phosphate to form 1-acyl-sn-glycerol 3-phosphate (lysophosphatidic acid or LPA). Third, the enzyme 1-acyl-sn-glycerol-3-phosphate acyltransferase converts LPA into phosphatidic acid (PA or 1,2-diacyl-sn-glycerol 3-phosphate) by esterifying an acyl-group to the sn-2 position of the glycerol backbone. PA is then transferred to the inner mitochondrial membrane to continue cardiolipin synthesis. Fourth, magnesium-dependent phosphatidate cytidylyltransferase catalyzes the conversion of PA into CDP-diacylglycerol. Fifth, CDP-diacylglycerol--glycerol-3-phosphate 3-phosphatidyltransferase synthesizes phosphatidylglycerophosphate (PGP). Sixth, phosphatidylglycerophosphatase and protein-tyrosine phosphatase dephosphorylates PGP to form phosphatidylglycerol (PG). Last, cardiolipin synthase catalyzes the synthesis of cardiolipin by transferring a phosphatidyl group from a second CDP-diacylglycerol to PG. It requires a divalent metal cation cofactor. Newly synthesized cardiolipins undergo remodeling, a process carried out by the enzyme tafazzin. A mutated tafazzin gene disrupts this post-synthetic remodeling and causes Barth syndrome (BTHS), an X-linked human disease (PMID: 16973164). BTHS patients seem to lack acyl specificity and consequently, many potential cardiolipin species can exist (PMID: 16226238).

Proteins
Phosphatidate cytidylyltransferase 2 (CDS2, O95674); Cardiolipin synthase (CRLS1, Q9UJA2); CDP-diacylglycerol--glycerol-3-phosphate 3-phosphatidyltransferase, mitochondrial (PGS1, Q32NB8); Glycerol-3-phosphate acyltransferase 1, mitochondrial (GPAM, Q9HCL2); Glycerol-3-phosphate dehydrogenase [NAD(+)], cytoplasmic (GPD1, P21695); Phosphatidylglycerophosphatase and protein-tyrosine phosphatase 1 (PTPMT1, Q8WUK0); 1-acyl-sn-glycerol-3-phosphate acyltransferase epsilon (AGPAT5, Q9NUQ2)

Metabolites
Anteisotridecanoyl-CoA; CDP-DG(a-13:0/i-16:0); CDP-DG(i-19:0/a-13:0); CL(a-13:0/i-16:0/i-19:0/a-13:0); Coenzyme A; Cytidine monophosphate; Cytidine triphosphate; Dihydroxyacetone phosphate; Glycerol 3-phosphate; Hydrogen Ion; Isohexadecanoyl-CoA; LPA(a-13:0/0:0); NAD; NADH; PA(a-13:0/i-16:0); PG(a-13:0/i-16:0); PGP(a-13:0/i-16:0); Phosphate; Pyrophosphate; Water

Reactions
1. NADH + Dihydroxyacetone phosphate + Hydrogen Ion => NAD + Glycerol 3-phosphate; catalysed by Glycerol-3-phosphate dehydrogenase [NAD(+)], cytoplasmic (GPD1)
2. Anteisotridecanoyl-CoA + Glycerol 3-phosphate => Coenzyme A + LPA(a-13:0/0:0); catalysed by Glycerol-3-phosphate acyltransferase 1, mitochondrial (GPAM)
3. Isohexadecanoyl-CoA + LPA(a-13:0/0:0) => Coenzyme A + PA(a-13:0/i-16:0); catalysed by 1-acyl-sn-glycerol-3-phosphate acyltransferase epsilon (AGPAT5)
4. Cytidine triphosphate + PA(a-13:0/i-16:0) => CDP-DG(a-13:0/i-16:0) + Pyrophosphate; catalysed by Phosphatidate cytidylyltransferase 2 (CDS2); EC 2.7.7.41
5. CDP-DG(a-13:0/i-16:0) + Glycerol 3-phosphate => Cytidine monophosphate + PGP(a-13:0/i-16:0); catalysed by CDP-diacylglycerol--glycerol-3-phosphate 3-phosphatidyltransferase, mitochondrial (PGS1); EC 2.7.8.5
6. Water + PGP(a-13:0/i-16:0) => Phosphate + PG(a-13:0/i-16:0); catalysed by Phosphatidylglycerophosphatase and protein-tyrosine phosphatase 1 (PTPMT1)
7. CDP-DG(i-19:0/a-13:0) + PG(a-13:0/i-16:0) => Cytidine monophosphate + CL(a-13:0/i-16:0/i-19:0/a-13:0); catalysed by Cardiolipin synthase (CRLS1)

Linked pathways
Glycolysis via Dihydroxyacetone phosphate

References
PMID 16678169, PMID 21173190, PMID 22409430, PMID 18238778, PMID 16460752, PMID 24549054, PMID 7772607, PMID 14702039, PMID 17974005